AGORA2 Mycobacterium avium subsp paratuberculosis S397: Zeatin biosynthesis
Organism: Mycobacterium avium subsp paratuberculosis S397
3 reactions and 4 genes.
Reactions are grouped by the subsystem they have in other AGORA2 strains.

reaction | equation | compartment | EC | gene rule | PMID
2-Isopentenyl-diphosphate:ATP delta2-isopentenyltransferase | ATP + Dimethylallyl diphosphate + proton ⇌ Isopentenyladenosine-5-triphosphate + Diphosphate | cytoplasm | - | MAPS_RS17045 or WP_003875509.1 or WP_003875606.1 | -
O-Acetyl-L-serine acetate-lyase (adding N6-substituted adenine) | O-Acetyl-L-serine + trans-Zeatin ⇌ Acetate + proton + Lupinate | cytoplasm | - | WP_003872245.1 | -
2-Isopentenyl-diphosphate:ADP delta2-isopentenyltransferase | ADP + Dimethylallyl diphosphate + proton ⇌ Isopnetenyladenosine-5-diphosphate + Diphosphate | cytoplasm | - | MAPS_RS17045 or WP_003875509.1 or WP_003875606.1 | -